Path2Models BMID000000141682: Purine metabolism
Organism: Leptospira biflexa serovar Patoc (strain Patoc 1 / Ames)
68 reactions and 53 genes.
The model assigns no subsystems; reactions are grouped by the KEGG pathway of their KEGG reaction, so a group may be only a fragment of its pathway. Arrows are two-way because the pipeline did not curate directions.

- pyruvate + ATP ⇌ H(+) + ADP + phosphoenolpyruvate in the intracellular. ATP:pyruvate 2-O-phosphotransferase (EC 2.7.1.40), encoded by LBF_0740 or LBF_4260 or LBF_0084.
- H(+) + pyruvate + GTP ⇌ H(+) + GDP(2-) + phosphoenolpyruvate in the intracellular. GTP:pyruvate 2-O-phosphotransferase (EC 2.7.1.40), encoded by LBF_0740 or LBF_4260 or LBF_0084.
- thioredoxin + GDP(2-) ⇌ thioredoxin disulfide + H2O + dGDP in the intracellular. 2'-Deoxyguanosine 5'-diphosphate:oxidized-thioredoxin 2'-oxidoreductase (EC 1.17.4.1), encoded by LBF_1636.
- dGDP + ADP ⇌ ATP + dGMP(2-) in the intracellular. ATP:dGMP phosphotransferase (EC 2.7.4.12, 2.7.4.8), encoded by LBF_0917.
- H2O + dGMP(2-) ⇌ 2'-deoxyguanosine + phosphate in the intracellular. 2'-Deoxyguanosine 5'-monophosphate phosphohydrolase (EC 3.1.3.2, 3.1.3.31, 3.1.3.5, 3.1.3.6, 3.6.1.11), encoded by LBF_0439.
- H2O + dGTP(3-) ⇌ H(+) + triphosphate(4-) + 2'-deoxyguanosine in the intracellular. dGTP triphosphohydrolase (EC 3.1.5.1), encoded by LBF_1427.
- H(+) + dGMP(2-) + ADP ⇌ ATP + 2'-deoxyguanosine in the intracellular. ATP:deoxyguanosine 5'-phosphotransferase (EC 2.7.1.113, 2.7.1.74), encoded by LBF_0439.
- H2O + dGTP(3-) ⇌ H(+) + diphosphate(3-) + dGMP(2-) in the intracellular. 2'-Deoxyguanosine 5'-triphosphate diphosphohydrolase (EC 3.5.4.25, 3.6.1.-, 3.6.1.19, 3.6.1.23, 3.6.1.55, 3.6.1.56), encoded by LBF_0632 or LBF_2585.
- H2O + L-glutamine zwitterion + 5-phosphoribosyl diphosphate ⇌ diphosphate(3-) + 5-phosphonato-D-ribosylaminium(1-) + L-glutamate in the intracellular. 5-phosphoribosylamine:diphosphate phospho-alpha-D-ribosyltransferase (glutamate-amidating) (EC 2.4.2.14), encoded by LBF_0168.
- H2O + 5'-xanthylate(2-) + ATP + L-glutamine zwitterion ⇌ 2 H(+) + diphosphate(3-) + GMP(3-) + AMP + L-glutamate in the intracellular. Xanthosine-5'-phosphate:L-glutamine amido-ligase (AMP-forming) (EC 6.3.4.1, 6.3.5.2), encoded by LBF_1564.
- H2O + ATP + L-glutamine zwitterion + N(2)-formyl-N(1)-(5-phospho-D-ribosyl)glycinamide(2-) ⇌ H(+) + 2-(Formamido)-N1-(5-prime-phosphoribosyl)acetamidine + ADP + L-glutamate + phosphate in the intracellular. 5'-Phosphoribosylformylglycinamide:L-glutamine amido-ligase (ADP-forming) (EC 6.3.5.3), encoded by LBF_1868 or LBF_1869 or LBF_2099.
- H(+) + ATP + 2-(Formamido)-N1-(5-prime-phosphoribosyl)acetamidine ⇌ H(+) + 5-amino-1-(5-phosphonato-D-ribosyl)imidazol-3-ium + ADP + phosphate in the intracellular. 2-(Formamido)-N1-(5-phosphoribosyl)acetamidine cyclo-ligase (ADP-forming) (EC 6.3.3.1), encoded by LBF_0881.
- 2 H(+) + 5-carboxylatoamino-1-(5-O-phosphonato-D-ribosyl)imidazole(3-) + ADP + phosphate ⇌ ATP + 5-amino-1-(5-phosphonato-D-ribosyl)imidazol-3-ium + bicarbonate in the intracellular. 5-amino-1-(5-phospho-D-ribosyl)imidazole:carbon-dioxide ligase (ADP-forming) (EC 6.3.4.18), encoded by LBF_1702.
- 2 H(+) + diphosphate(3-) + GMP(3-) + AMP ⇌ NH4(+) + 5'-xanthylate(2-) + ATP in the intracellular. Xanthosine-5'-phosphate:ammonia ligase (AMP-forming) (EC 6.3.4.1, 6.3.5.2), encoded by LBF_1564.
- H(+) + H2O + 2'-deoxyadenosine ⇌ NH4(+) + 2'-deoxyinosine in the intracellular. Deoxyadenosine aminohydrolase (EC 3.5.4.17, 3.5.4.4), encoded by LBF_0040.
- H(+) + H2O + adenosine ⇌ NH4(+) + inosine in the intracellular. Adenosine aminohydrolase (EC 3.5.4.4), encoded by LBF_0040.
- inosine + phosphate ⇌ IMP(2-) + H2O in the intracellular. Inosine 5'-monophosphate phosphohydrolase (EC 3.1.3.1, 3.1.3.31, 3.1.3.5), encoded by LBF_0439.
- H(+) + IMP(2-) + L-aspartate(1-) + GTP ⇌ 2 H(+) + GDP(2-) + N(6)-(1,2-dicarboxylatoethyl)-AMP(4-) + phosphate in the intracellular. IMP:L-aspartate ligase (GDP-forming) (EC 6.3.4.4), encoded by LBF_1881.
- AMP + fumarate(2-) ⇌ N(6)-(1,2-dicarboxylatoethyl)-AMP(4-) in the intracellular. N6-(1,2-dicarboxyethyl)AMP AMP-lyase (fumarate-forming) (EC 4.3.2.2), encoded by LBF_0049.
- H(+) + GMP(3-) + ATP ⇌ GDP(2-) + ADP in the intracellular. ATP:GMP phosphotransferase (EC 2.7.4.8), encoded by LBF_0917.
- A 3'-phosphopolynucleotide + phosphate ⇌ GDP(2-) + A 3'-phosphopolynucleotide in the intracellular. polyribonucleotide:phosphate guanylyltransferase (EC 2.7.7.8), encoded by LBF_1476.
- A 3'-phosphopolynucleotide + phosphate ⇌ A 3'-phosphopolynucleotide + ADP in the intracellular. polyribonucleotide:phosphate adenylyltransferase (EC 2.7.7.8), encoded by LBF_1476.
- ATP + A 3'-phosphopolynucleotide ⇌ diphosphate(3-) + A 3'-phosphopolynucleotide in the intracellular. ATP:polynucleotide adenylyltransferase (EC 2.7.7.19, 2.7.7.48, 2.7.7.6), encoded by LBF_1886 or LBF_1919 or LBF_1920.
- A 3'-phosphopolynucleotide + GTP ⇌ diphosphate(3-) + A 3'-phosphopolynucleotide in the intracellular. GTP:RNA guanylyltransferase (DNA-directed) (EC 2.7.7.48, 2.7.7.6), encoded by LBF_1886 or LBF_1919 or LBF_1920.
- ATP ⇌ diphosphate(3-) + 3',5'-cyclic AMP(1-) in the intracellular. ATP diphosphate-lyase (cyclizing; 3',5'-cyclic-AMP-forming) (EC 4.6.1.1), encoded by LBF_0527 or LBF_0570 or LBF_1094 or LBF_1454 or LBF_2526 or LBF_2791 or LBF_3192 or LBF_4140.
- diphosphate(3-) + DNA ⇌ dATP + DNA in the intracellular. Deoxyadenosine 5'-triphosphate:DNA deoxynucleotidyltransferase (DNA-directed) (EC 2.7.7.7), encoded by LBF_0003 or LBF_0005 or LBF_0015 or LBF_0651 or LBF_2104 or LBF_2837 or LBF_3346.
- ATP + dADP ⇌ dATP + ADP in the intracellular. ATP:dADP phosphotransferase (EC 2.7.4.6), encoded by LBF_0084 or LBF_0740 or LBF_4260.
- pyruvate + dATP ⇌ H(+) + dADP + phosphoenolpyruvate in the intracellular. dATP:pyruvate 2-O-phosphotransferase (EC 2.7.1.40), encoded by LBF_0740 or LBF_4260 or LBF_0084.
- thioredoxin + ADP ⇌ thioredoxin disulfide + H2O + dADP in the intracellular. 2'-Deoxyadenosine 5'-diphosphate:oxidized-thioredoxin 2'-oxidoreductase (EC 1.17.4.1), encoded by LBF_1636.
- dADP + ADP ⇌ ATP + dAMP in the intracellular. ATP:dAMP phosphotransferase (EC 2.7.4.11, 2.7.4.3), encoded by LBF_1892.
- H2O + dAMP ⇌ 2'-deoxyadenosine + phosphate in the intracellular. 2'-Deoxyadenosine 5'-monophosphate phosphohydrolase (EC 3.1.3.5), encoded by LBF_0439.
- H(+) + dAMP + ADP ⇌ ATP + 2'-deoxyadenosine in the intracellular. ATP:deoxyadenosine 5'-phosphotransferase (EC 2.7.1.74, 2.7.1.76), encoded by LBF_0439.
- pyruvate + dGTP(3-) ⇌ H(+) + dGDP + phosphoenolpyruvate in the intracellular. dGTP:pyruvate 2-O-phosphotransferase (EC 2.7.1.40), encoded by LBF_0740 or LBF_4260 or LBF_0084.
- H(+) + ATP + dGDP ⇌ dGTP(3-) + ADP in the intracellular. ATP:dGDP phosphotransferase (EC 2.7.4.6), encoded by LBF_0084 or LBF_0740 or LBF_4260.
- diphosphate(3-) + DNA ⇌ dGTP(3-) + DNA in the intracellular. Deoxyguanosine 5'-triphosphate:DNA deoxynucleotidyltransferase (DNA-directed) (EC 2.7.7.7), encoded by LBF_0003 or LBF_0005 or LBF_0015 or LBF_0651 or LBF_2104 or LBF_2837 or LBF_3346.
- adenine + 5-phosphoribosyl diphosphate ⇌ diphosphate(3-) + AMP in the intracellular. AMP:diphosphate phospho-D-ribosyltransferase (EC 2.4.2.7, 2.4.2.8), encoded by LBF_4124.
- hypoxanthine + 5-phosphoribosyl diphosphate ⇌ diphosphate(3-) + IMP(2-) in the intracellular. IMP:diphosphate phospho-D-ribosyltransferase (EC 2.4.2.8), encoded by LBF_3048.
- H(+) + NADH(2-) + 5'-xanthylate(2-) ⇌ IMP(2-) + H2O + NAD(+) in the intracellular. IMP:NAD+ oxidoreductase (EC 1.1.1.205), encoded by LBF_1218.
- H2O + ITP(3-) ⇌ H(+) + diphosphate(3-) + IMP(2-) in the intracellular. Inosine 5'-triphosphate pyrophosphohydrolase (EC 3.6.1.-, 3.6.1.19, 3.6.1.8), encoded by LBF_0632 or LBF_2585.
- IMP(2-) + H2O ⇌ 5-formamido-1-(5-phospho-D-ribosyl)imidazole-4-carboxamide(2-) in the intracellular. IMP 1,2-hydrolase (decyclizing) (EC 2.1.2.3, 3.5.4.10), encoded by LBF_1416.
- 10-formyltetrahydrofolate(2-) + 5-amino-1-(5-phospho-D-ribosyl)imidazole-4-carboxamide(2-) ⇌ 5-formamido-1-(5-phospho-D-ribosyl)imidazole-4-carboxamide(2-) + (6S)-5,6,7,8-tetrahydrofolate in the intracellular. 10-Formyltetrahydrofolate:5'-phosphoribosyl-5-amino-4-imidazolecarboxamide formyltransferase (EC 2.1.2.3), encoded by LBF_1416 or LBF_1417 or LBF_2651.
- ATP + 5-amino-1-(5-phospho-D-ribosyl)imidazole-4-carboxamide(2-) + formate ⇌ 5-formamido-1-(5-phospho-D-ribosyl)imidazole-4-carboxamide(2-) + ADP + phosphate in the intracellular. 5-formaminoimidazole-4-carboxamide-1-beta-D-ribofuranosyl 5'-monophosphate synthetase (EC 6.3.4.-), encoded by LBF_1416.
- H(+) + N(2)-formyl-N(1)-(5-phospho-D-ribosyl)glycinamide(2-) + (6S)-5,6,7,8-tetrahydrofolate ⇌ 10-formyltetrahydrofolate(2-) + N(1)-(5-phospho-D-ribosyl)glycinamide(1-) in the intracellular. 10-Formyltetrahydrofolate:5'-phosphoribosylglycinamide formyltransferase (EC 2.1.2.2), encoded by LBF_1417 or LBF_2651 or LBF_1416.
- H(+) + N(1)-(5-phospho-D-ribosyl)glycinamide(1-) + ADP + phosphate ⇌ glycine + ATP + 5-phosphonato-D-ribosylaminium(1-) in the intracellular. 5-Phospho-D-ribosylamine:glycine ligase (ADP-forming) (EC 6.3.4.13), encoded by LBF_0244.
- hypoxanthine + D-ribose 5-phosphate ⇌ IMP(2-) + H2O in the intracellular. 5'-Inosinate phosphoribohydrolase (EC 3.2.2.12), encoded by LBF_3048.
- 9H-xanthine + 5-phosphoribosyl diphosphate ⇌ diphosphate(3-) + 5'-xanthylate(2-) in the intracellular. XMP:pyrophosphate phosphoribosyltransferase (EC 2.4.2.22, 2.4.2.8), encoded by LBF_3048.
- guanine + 5-phosphoribosyl diphosphate ⇌ diphosphate(3-) + GMP(3-) in the intracellular. GMP:diphosphate 5-phospho-alpha-D-ribosyltransferase (EC 2.4.2.22, 2.4.2.7, 2.4.2.8), encoded by LBF_3048 or LBF_4124.
- guanosine + phosphate ⇌ GMP(3-) + H2O in the intracellular. Guanosine 5'-monophosphate phosphohydrolase (EC 3.1.3.1, 3.1.3.2, 3.1.3.25, 3.1.3.31, 3.1.3.5, 3.1.3.6, 3.6.1.11), encoded by LBF_0439.
- H2O + GTP ⇌ H(+) + diphosphate(3-) + GMP(3-) in the intracellular. GTP diphosphohydrolase (diphosphate-forming) (EC 3.5.4.25, 3.6.1.19, 3.6.1.55, 3.6.1.8, 3.6.1.9), encoded by LBF_0632 or LBF_2585.
- H(+) + ATP + sulfate ⇌ diphosphate(3-) + adenosine 5'-phosphosulfate in the intracellular. ATP:sulfate adenylyltransferase (EC 2.7.7.4), encoded by LBF_1139 or LBF_1140.
- H(+) + diphosphate(3-) + 5'-xanthylate(2-) ⇌ XTP(3-) + H2O in the intracellular. XTP pyrophosphohydrolase (EC 3.6.1.-, 3.6.1.19), encoded by LBF_0632 or LBF_2585.
- dITP + H2O ⇌ H(+) + diphosphate(3-) + dIMP in the intracellular. 2'-Deoxyinosine-5'-triphosphate pyrophosphohydrolase (EC 3.6.1.-, 3.6.1.19), encoded by LBF_0632 or LBF_2585.
- diphosphate(3-) + 3',5'-cyclic GMP(1-) ⇌ GTP in the intracellular. GTP diphosphate-lyase (cyclizing; 3',5'-cyclic-GMP-forming) (EC 4.6.1.1, 4.6.1.2), encoded by LBF_0527 or LBF_0570 or LBF_1094 or LBF_1454 or LBF_2526 or LBF_2791 or LBF_3192 or LBF_4140.
- 5-phosphoribosyl diphosphate + 5-amino-4-imidazolecarboxyamide ⇌ diphosphate(3-) + 5-amino-1-(5-phospho-D-ribosyl)imidazole-4-carboxamide(2-) in the intracellular. 1-(5'-Phosphoribosyl)-5-amino-4-imidazolecarboxamide:pyrophosphate phosphoribosyltransferase (EC 2.4.2.7), encoded by LBF_4124.
- (2S)-2-[5-amino-1-(5-O-phosphonato-beta-D-ribosyl)imidazole-4-carboxamido]succinate ⇌ 5-amino-1-(5-phospho-D-ribosyl)imidazole-4-carboxamide(2-) + fumarate(2-) in the intracellular. 1-(5'-Phosphoribosyl)-5-amino-4-(N-succinocarboxamide)-imidazole AMP-lyase (EC 4.3.2.2), encoded by LBF_0049.
- H2O + 5'-xanthylate(2-) ⇌ xanthosine + phosphate in the intracellular. Xanthosine 5'-phosphate phosphohydrolase (EC 3.1.3.5), encoded by LBF_0439.
- H(+) + GTP + ADP ⇌ ATP + GDP(2-) in the intracellular. ATP:GDP phosphotransferase (EC 2.7.4.6, 2.7.4.8), encoded by LBF_0084 or LBF_0740 or LBF_4260.
- H(+) + AMP + 5-phosphoribosyl diphosphate ⇌ ATP + D-ribose 5-phosphate in the intracellular. ATP:D-ribose-5-phosphate diphosphotransferase (EC 2.7.6.1), encoded by LBF_0229.
- H(+) + (2S)-2-[5-amino-1-(5-O-phosphonato-beta-D-ribosyl)imidazole-4-carboxamido]succinate + ADP + phosphate ⇌ ATP + L-aspartate(1-) + 5-amino-1-(5-phosphonato-D-ribosyl)imidazole-4-carboxylate in the intracellular. 1-(5-Phosphoribosyl)-5-amino-4-carboxyimidazole:L-aspartate ligase (ADP-forming) (EC 6.3.2.6), encoded by LBF_1870.
- 5-amino-1-(5-phosphonato-D-ribosyl)imidazole-4-carboxylate ⇌ 5-carboxylatoamino-1-(5-O-phosphonato-D-ribosyl)imidazole(3-) in the intracellular. 5-carboxyamino-1-(5-phospho-D-ribosyl)imidazole carboxymutase (EC 5.4.99.18), encoded by LBF_1701.
- ATP + ADP ⇌ ATP + ADP in the intracellular. ATP:ADP phosphatransferase (EC 2.4.2.12, 2.7.4.6, 3.6.4.10), encoded by LBF_0084 or LBF_0740 or LBF_4260.
- AMP + ATP ⇌ 2 ADP in the intracellular. ATP:AMP phosphotransferase (EC 2.7.4.3), encoded by LBF_1892.
- H(+) + ATP + IDP ⇌ ITP(3-) + ADP in the intracellular. ATP:IDP phosphotransferase (EC 2.7.4.6), encoded by LBF_0084.
- 2 H(+) + guanosine 3',5'-bis(diphosphate) + phosphate ⇌ H(+) + guanosine 3'-diphosphate 5'-triphosphate + H2O in the intracellular. guanosine 3'-diphosphate 5'-triphosphate 5'-phosphohydrolase (EC 3.6.1.11, 3.6.1.40), encoded by LBF_0428.
- H(+) + AMP + guanosine 3'-diphosphate 5'-triphosphate ⇌ ATP + GTP in the intracellular. ATP:GTP 3'-diphosphotransferase (EC 2.7.6.5), encoded by LBF_2258.
- dIDP + ATP ⇌ dITP + ADP in the intracellular. ATP:dIDP phosphotransferase (EC 2.7.4.6), encoded by LBF_0084.
- H(+) + AMP + ADP ⇌ adenosine + ATP in the intracellular. ATP:adenosine 5'-phosphotransferase (EC 2.7.1.20, 2.7.1.74), encoded by LBF_0439.
- adenosine + phosphate ⇌ AMP + H2O in the intracellular. Adenosine 5'-monophosphate phosphohydrolase (EC 3.1.3.1, 3.1.3.2, 3.1.3.31, 3.1.3.5, 3.1.3.6, 3.6.1.11, 3.6.1.5, 3.6.1.9), encoded by LBF_0439.